Lactobacillus paracasei NRIC 1981 (Tjmoutinho/Lactobacillus): Peptidoglycan biosynthesis
Organism: Lacticaseibacillus paracasei NRIC 1981
7 reactions and 5 genes.
The model file names no subsystems; reactions are grouped by the subsystem or pathway that their identifiers have in BiGG, VMH, KEGG or MetaCyc, so a group may be only a fragment of its pathway.

reaction | equation | compartment | EC | gene rule | PMID
rxn02009_c: UDP-N-acetylmuramoyl-L-alanyl-D-glutamate:L-lysine gamma-ligase (ADP-forming) | ATP + L-Lysine + UDP-N-acetylmuramoyl-L-alanyl-D-glutamate ⇌ ADP + Phosphate + H+ + UDP-N-acetylmuramoyl-L-alanyl-D-glutamyl-L-lysine | cytosol | 6.3.2.7 | 1435040_._3_._peg_._1991 | -
rxn03901_c: Undecaprenyl-diphosphate phosphohydrolase | H2O + Bactoprenyl diphosphate → Phosphate + 2 H+ + Undecaprenylphosphate | cytosol | 3.6.1.27 | 1435040_._3_._peg_._277 | -
rxn03903_c: UDPMurAc(oyl-L-Ala-D-gamma-Glu-L-Lys-D-Ala-D-Ala):undecaprenyl-phosphate phospho-N-acetylmuramoyl-pentapeptide-transferase | Undecaprenylphosphate + UDPMurAc(oyl-L-Ala-D-gamma-Glu-L-Lys-D-Ala-D-Ala) ⇌ UMP + MurAc(oyl-L-Ala-D-gamma-Glu-L-Lys-D-Ala-D-Ala)-diphospho- undecaprenol | cytosol | 2.7.8.13 | 1435040_._3_._peg_._476 | -
rxn03904_c: UDP-N-acetylmuramoyl-L-alanyl-gamma-D-glutamyl-meso-2,6-diaminopimeloyl-D-alanyl-D-alanine:undecaprenyl-phosphate phospho-N-acetylmuramoyl-pentapeptide-transferase | Undecaprenylphosphate + UDP-N-acetylmuramoyl-L-alanyl-D-glutamyl-6-carboxy-L-lysyl-D-alanyl- D-alanine ⇌ UMP + Undecaprenyl-diphospho-N-acetylmuramoyl-L-alanyl-D-glutamyl-meso-2-6-diaminopimeloyl-D-alanyl-D-alanine | cytosol | 2.7.8.13 | 1435040_._3_._peg_._476 | -
rxn03408_c: UDP-N-acetyl-D-glucosamine:undecaprenyl-diphospho-N-acetylmuramoyl-L-alanyl-gamma-D-glutamyl-meso-2,6-diaminopimeloyl-D-alanyl-D-alanine 4-beta-N-acetylglucosaminlytransferase | UDP-N-acetylglucosamine + Undecaprenyl-diphospho-N-acetylmuramoyl-L-alanyl-D-glutamyl-meso-2-6-diaminopimeloyl-D-alanyl-D-alanine ⇌ UDP + Undecaprenyl-diphospho-N-acetylmuramoyl--N-acetylglucosamine-L-ala-D-glu-meso-2-6-diaminopimeloyl-D-ala-D-ala | cytosol | 2.4.1.227 | 1435040_._3_._peg_._478 | -
rxn03933_c: UDP-N-acetyl-D-glucosamine:N-acetyl-alpha-D-muramyl(oyl-L-Ala-gamma-D-Glu-L-Lys-D-Ala-D-Ala)-diphosphoundecaprenol 4-beta-N-acetylglucosaminlytransferase | UDP-N-acetylglucosamine + MurAc(oyl-L-Ala-D-gamma-Glu-L-Lys-D-Ala-D-Ala)-diphospho- undecaprenol ⇌ UDP + Undecaprenyl-diphospho-N-acetylmuramoyl-(N-acetylglucosamine)-L-alanyl-gamma-D-glutamyl-L-lysyl-D-alanyl-D-alanine | cytosol | 2.4.1.227 | 1435040_._3_._peg_._478 | -
rxn03407_c: Undecaprenyl-diphospho-N-acetylmuramoyl-(N-acetylglucosamine)-L-alanyl-gamma-D-glutamyl-L-lysyl-D-alanyl-D-alanine:ammonia ligase (ADP-forming) | ATP + NH3 + Undecaprenyl-diphospho-N-acetylmuramoyl-(N-acetylglucosamine)-L-alanyl-gamma-D-glutamyl-L-lysyl-D-alanyl-D-alanine → ADP + Phosphate + H+ + Undecaprenyl-diphospho-N-acetylmuramoyl-(N-acetylglucosamine)-L-alanyl-D-isoglutaminyl-L-lysyl-D-alanyl-D-alanine | cytosol | 6.3.5.- | 1435040_._3_._peg_._898 | -

Genes: 1435040_._3_._peg_._478, 1435040_._3_._peg_._476, 1435040_._3_._peg_._1991, 1435040_._3_._peg_._898, 1435040_._3_._peg_._277